One subsystem of bin85.mdl (vicru93/Community-scale-metabolic-modelling-in-AD), a genome-scale metabolic model of an organism or community that the file does not name: 3 reactions and 6 genes.
The model file names no subsystems; reactions are grouped by the subsystem or pathway that their identifiers have in BiGG, VMH, KEGG or MetaCyc, so a group may be only a fragment of its pathway.

reaction | equation | compartment | EC | gene rule | PMID
ATP:thiamine diphosphotransferase | ATP + Thiamin -> AMP + TPP + H+ | cytosol | 2.7.6.2 | bin85.fa_assembly.RAST.CDS.914_mRNA and bin85.fa_assembly.RAST.CDS.914 | -
1-Deoxy-D-xylulose-5-phosphate pyruvate-lyase (carboxylating) | Pyruvate + H+ + Glyceraldehyde3-phosphate -> CO2 + 1-deoxy-D-xylulose5-phosphate | cytosol | 2.2.1.7 | bin85.fa_assembly.RAST.CDS.795 and bin85.fa_assembly.RAST.CDS.795_mRNA | -
ATP:thiamin-phosphate phosphotransferase | ATP + H+ + Thiamine phosphate -> ADP + TPP | cytosol | 2.7.4.16 | bin85.fa_assembly.RAST.CDS.181_mRNA and bin85.fa_assembly.RAST.CDS.181 | -

Genes: bin85.fa_assembly.RAST.CDS.914_mRNA, bin85.fa_assembly.RAST.CDS.914, bin85.fa_assembly.RAST.CDS.795, bin85.fa_assembly.RAST.CDS.795_mRNA, bin85.fa_assembly.RAST.CDS.181_mRNA, bin85.fa_assembly.RAST.CDS.181

Subsystem: Thiamine metabolism